Sphingolipid metabolism in Escherichia coli DEC12B
Subsystem of AGORA2 Escherichia coli DEC12B, a genome-scale metabolic model of Escherichia coli DEC12B, version 2.01. It holds 10 reactions and 6 genes.

1. N-Acetyl-D-galactosaminyl-(N-acetylneuraminyl)-D-galactosyl-D-glucosylceramide Hydrolase
   N-Acetyl-D-galactosaminyl-1,4-beta-N-acetylneuraminyl-2,3-alpha-D- galactosyl-1,4-beta-D-glucosylceramide + H2O <=> N-acetylneuraminate + GA2  (cytosol)
   Genes: WP_000871517.1

2. (N-Acetylneuraminyl)-D-galactosyl-D-glucosylceramide hydrolase
   beta-D-Galactosyl-1,4-beta-D-glucosylceramide + N-acetylneuraminate <=> alpha-N-acetylneuraminosyl-(2->3)-beta-D-galactosyl-(1->4)-beta-D-glucosylceramide(1-) + H2O  (cytosol)
   Genes: WP_000871517.1

3. beta-D-Galactosyl-1,4-beta-D-glucosylceramide galactohydrolase
   beta-D-Galactosyl-1,4-beta-D-glucosylceramide + H2O <=> D-Galactose + D-glucosyl-N-acylsphingosine  (cytosol)
   Genes: BD23_RS23120

4. beta-D-Galactosyl-1,4-beta-D-glucosylceramide galactohydrolase
   beta-D-Galactosyl-1,4-beta-D-glucosylceramide + H2O <=> beta D-Galactose + D-glucosyl-N-acylsphingosine  (cytosol)
   Genes: BD23_RS23120

5. Sialidase, Cytosol (Neu2)
   N-acetylneuraminosyl-D-galactosyl-N-acetyl-D-galactosaminyl-(N-acetylneuraminosyl)-D-galactosyl-D-glucosylceramide dianion + H2O => N-acetylneuraminate + ganglioside GM1  (cytosol)
   Genes: WP_000871517.1

6. Serine C-Palmitoyltransferase, EC 2.3.1.50
   H+ + Palmitoyl-CoA (n-C16:0CoA) + L-serine => (2S)-1-hydroxy-3-oxooctadecan-2-aminium + CO2 + CoA  (cytosol)
   Genes: WP_000184821.1

7. S-Adenosyl-L-Methionine:Methylethanolamine Phosphate N-Methyltransferase, EC 2.1.1.103
   N-methylethanolaminium phosphate(1-) + S-Adenosyl-L-methionine <=> Phosphodimethylethanolamine + S-Adenosyl-L-homocysteine + 2 H+  (cytosol)
   Genes: WP_000139029.1

8. S-Adenosyl-L-Methionine:Phosphodimethylethanolamine N-Methyltransferase, EC 2.1.1.103
   Phosphodimethylethanolamine + S-Adenosyl-L-methionine <=> S-Adenosyl-L-homocysteine + choline phosphate(1-)  (cytosol)
   Genes: WP_000139029.1

9. Sphingomyelin Phosphodiesterase, EC 3.1.4.12
   H2O + sphingomyelin betaine => choline phosphate(1-) + N-acylsphingosine + H+  (cytosol)
   Genes: BD23_RS00420

10. Sphingomyelin Synthase (Homo Sapiens)
   N-acylsphingosine + Phosphatidylcholine => diglyceride + sphingomyelin betaine  (cytosol)
   Genes: WP_000461661.1

Genes: WP_000871517.1, BD23_RS23120, BD23_RS00420, WP_000184821.1, WP_000461661.1, WP_000139029.1